A KEGG organism pathway
Organism: Nocardioides sp. TF02-7 (Prokaryotes > Bacteria > Actinomycetota > Nocardioides)
Projected from a reference pathway through KEGG orthologs, so not all of it need apply to this organism.
Only part of this genome's gene assignments is listed here.

Reactions
CDP-diacylglycerol => Phosphatidylglycerophosphate. CDP-diacylglycerol + sn-Glycerol 3-phosphate <=> CMP + Phosphatidylglycerophosphate (R01801, EC 2.7.8.5). Catalysed by CDP-diacylglycerol---glycerol-3-phosphate 3-phosphatidyltransferase: pgsA (MF408_23730).

This pathway is Glycerophospholipid metabolism - Nocardioides sp. TF02-7.
KEGG pathway nof00564
Class: Metabolism > Lipid metabolism
